AGORA2 Acinetobacter baumannii ABNIH19, a genome-scale metabolic model of Acinetobacter baumannii ABNIH19: subsystems with one or two reactions

Polycyclic aromatic hydrocarbon degradation
1. Salicylate hydroxylase (EC 1.14.13.1) (1H2NPTH)
   1-Hydroxy-2-naphthoate + 2 H+ + NADH + O2 → 1,2-Naphthalenediol + CO2 + H2O + NAD+  (cytosol)
   Genes: ABNIH19_RS26040
2. salicylate,NADH:oxygen oxidoreductase (1-hydroxylating, decarboxylating) (SALCACD), EC 1.14.13.1
   H+ + NADH + O2 + Salicylic acid, o-Hydroxybenzoic acid → Catechol + CO2 + H2O + NAD+  (cytosol)
   Genes: ABNIH19_RS26040

Carbon fixation pathways in prokaryotes
1. 3-Hydroxypropionyl-CoA hydro-lyase (3HPCOAHL)
   3-hydroxypropanoyl-CoA(4-) ⇌ H2O + acryloyl-CoA(4-)  (cytosol)
   Genes: ABNIH19_RS30540 or ABNIH19_RS23655 or ABNIH19_RS29970 or ABNIH19_RS34485 or ABNIH19_RS22790 or ABNIH19_RS31885

Aminobenzoate degradation
1. 4-Nitrophenyl phosphate phosphohydrolase (4NTPPH2), EC 3.1.3.1, 3.1.3.2, 3.1.3.41
   4-nitrophenyl phosphate(2-) + H2O → H+ + phosphate + 4-Hydroxynitrobenzene, p-Nitrophenol  (cytosol)
   Genes: ABNIH19_RS22000

Phosphonate and phosphinate metabolism
1. 2 aminoethylphosphonate pyruvate transaminase (AEPPT), EC 2.6.1.37
   (2-Aminoethyl)phosphonate + Pyruvate → L-alanine + Phosphonoacetaldehyde  (cytosol)
   Genes: ABNIH19_RS30570

Nucleotide sugar metabolism
1. Glucose-1-Phosphate Thymidylyltransferase (G1PTT), EC 2.7.7.24
   dTTP + D-Glucose 1-phosphate + H+ → dTDP-glucose(2-) + Diphosphate  (cytosol)
2. DTDPglucose 4, 6-Dehydratase (TDPGDH), EC 4.2.1.46
   dTDP-glucose(2-) → dTDP-4-dehydro-6-deoxy-alpha-D-glucose(2-) + H2O  (cytosol)

Galactose metabolism
1. UTP-Glucose-1-Phosphate Uridylyltransferase (GALU), EC 2.7.7.9
   D-Glucose 1-phosphate + H+ + UTP ⇌ Diphosphate + UDPglucose  (cytosol)
   Genes: ABNIH19_RS35635
2. UDPglucose 4-Epimerase (UDPG4E), EC 5.1.3.2
   UDPglucose ⇌ UDP-D-galactose(2-)  (cytosol)
   Genes: ABNIH19_RS30845 or ABNIH19_RS33170

tRNA Charging
1. glutamyl-tRNA reductase (GLUTRR), EC 1.2.1.70
   L-Glutamyl-tRNA(Glu) + H+ + NADPH → L-Glutamate 1-semialdehyde + NADP+ + tRNA (Glu)  (cytosol)
   Genes: ABNIH19_RS24585
2. Glutamyl-tRNA synthetase (GLUTRS), EC 6.1.1.17
   ATP + L-glutamate + tRNA (Glu) → AMP + L-Glutamyl-tRNA(Glu) + Diphosphate  (cytosol)
   Genes: ABNIH19_RS27855

Miscellaneous
1. Carboxylic Acid Dissociation (H2CO3D), EC 4.2.1.1
   CO2 + H2O ⇌ H+ + Bicarbonate  (cytosol)
   Genes: ABNIH19_RS26275 or ABNIH19_RS27950

Biosynthesis of siderophore group nonribosomal peptides
1. isochorismatase (ICHORT), EC 3.3.2.1
   H2O + Isochorismate → 2,3-Dihydro-2,3-dihydroxybenzoate + Pyruvate  (cytosol)
   Genes: ABNIH19_RS25800

Transport, extracellular
1. Indole-3-pyruvate decarboxylase (INDPYRD), EC 4.1.1.43, 4.1.1.74
   H+ + Indolepyruvate ⇌ CO2 + indol-3-ylacetaldehyde  (cytosol)
   Genes: ABNIH19_RS23145

Aminophosphonate metabolism
1. phosphonoacetaldehyde hydrolase (PACTH), EC 3.11.1.1
   H2O + Phosphonoacetaldehyde → Acetaldehyde + phosphate  (cytosol)
   Genes: ABNIH19_RS30565

Oxidative phosphorylation
1. Inorganic Diphosphatase (PPA), EC 3.6.1.1
   H2O + Diphosphate → H+ + 2 phosphate  (cytosol)
   Genes: ABNIH19_RS34615

Starch and sucrose metabolism
1. alpha,alpha-trehalose-phosphate synthase (UDP-forming) (TRE6PS), EC 2.4.1.15
   D-Glucose 6-phosphate + UDPglucose → H+ + alpha,alpha-Trehalose 6-phosphate + UDP  (cytosol)
   Genes: ABNIH19_RS24750
2. trehalose-phosphatase (TRE6PP), EC 3.1.3.12
   H2O + alpha,alpha-Trehalose 6-phosphate → phosphate + Trehalose  (cytosol)
   Genes: ABNIH19_RS39350